Cherry (AsaLap/PlantGEMs): Pyruvate metabolism
Organism: an organism or community that the file does not name
26 reactions and 54 genes.

reaction | equation | compartment | EC | gene rule | PMID
malate oxidoreductase, putative | NADP+ + (S)-Malate_p => NADPH + Pyruvate_p + CO2_p | compartment p | 1.1.1.38, 1.1.1.39, 4.1.1.3 | mRNA:PAV02_REGINAg0115011 or mRNA:PAV02_REGINAg0107271 | -
pyruvate phosphate dikinase family protein | ATP_p + Pyruvate_p + Orthophosphate_p => AMP + Phosphoenolpyruvate_p + Pyrophosphate_p | compartment p | 2.7.9.1 | mRNA:PAV01_REGINAg0020271 | -
pyruvate kinase, putative | ADP_p + Phosphoenolpyruvate_p => ATP_p + Pyruvate_p | compartment p | 2.7.1.40 | mRNA:PAV05_REGINAg0230291 or mRNA:PAV02_REGINAg0134771 or mRNA:PAV06_REGINAg0262721 or mRNA:000351F_QUIVER_OBJg0442391 or mRNA:PAV04_REGINAg0202461 or mRNA:000752F_QUIVER_OBJg0473561 or mRNA:PAV06_REGINAg0262721 or mRNA:000351F_QUIVER_OBJg0442391 or mRNA:PAV04_REGINAg0202461 or mRNA:000752F_QUIVER_OBJg0473561 or mRNA:PAV07_REGINAg0339001 or mRNA:PAV02_REGINAg0103431 or mRNA:000136F_QUIVER_OBJg0421811 or mRNA:PAV02_REGINAg0103391 or mRNA:PAV06_REGINAg0262721 or mRNA:000351F_QUIVER_OBJg0442391 or mRNA:PAV04_REGINAg0202461 or mRNA:000752F_QUIVER_OBJg0473561 or mRNA:PAV06_REGINAg0262721 or mRNA:000351F_QUIVER_OBJg0442391 or mRNA:PAV04_REGINAg0202461 or mRNA:000752F_QUIVER_OBJg0473561 or mRNA:PAV06_REGINAg0262721 or mRNA:000351F_QUIVER_OBJg0442391 or mRNA:PAV04_REGINAg0202461 or mRNA:000752F_QUIVER_OBJg0473561 or mRNA:000351F_QUIVER_OBJg0442391 or mRNA:PAV06_REGINAg0262721 or mRNA:000752F_QUIVER_OBJg0473561 or mRNA:PAV04_REGINAg0202461 or mRNA:PAV02_REGINAg0134771 or mRNA:PAV05_REGINAg0230291 or mRNA:PAV06_REGINAg0262721 or mRNA:000351F_QUIVER_OBJg0442391 or mRNA:PAV04_REGINAg0202461 or mRNA:000752F_QUIVER_OBJg0473561 or mRNA:000351F_QUIVER_OBJg0442391 or mRNA:PAV06_REGINAg0262721 or mRNA:PAV04_REGINAg0202461 or mRNA:000752F_QUIVER_OBJg0473561 | -
acetyl-CoA carboxylase 1 (ACC1) | ATP_p + Acetyl-CoA + HCO3- => Malonyl-CoA + ADP_p + Orthophosphate_p | compartment p | 6.4.1.2 | mRNA:PAV01_REGINAg0072621 or mRNA:PAV06_REGINAg0302721 or mRNA:PAV02_REGINAg0115531 | -
pyruvate dehydrogenase E1 component alpha subunit, chloroplast | CoA + NAD+ + Pyruvate_p => Acetyl-CoA + NADH + CO2_p | compartment p | 1.8.1.4, 2.3.1.12 | mRNA:PAV08_REGINAg0370801 or mRNA:PAV01_REGINAg0046941 or mRNA:PAV01_REGINAg0014871 or mRNA:PAV01_REGINAg0016401 or mRNA:PAV02_REGINAg0121021 or mRNA:PAV01_REGINAg0016401 | -
acetyl-CoA C-acyltransferase, putative / 3-ketoacyl-CoA thiolase, putative | 2 Acetyl-CoA <=> Acetoacetyl-CoA + CoA | compartment p | 2.3.1.9 | mRNA:PAV03_REGINAg0168521 | -
2,3-biphosphoglycerate-independent phosphoglycerate mutase family protein / phosphoglyceromutase family protein | 2-Hydroxyethylenedicarboxylate => Pyruvate_c + CO2_c | cytosol | 4.1.1.- | mRNA:PAV03_REGINAg0174151 | -
phosphoenolpyruvate carboxylase, putative / PEP carboxylase, putative (PPC1) | Orthophosphate_c + Oxaloacetate_c <=> H2O_c + Phosphoenolpyruvate_c + CO2_c | cytosol | 4.1.1.31 | mRNA:PAV04_REGINAg0208401 or mRNA:PAV03_REGINAg0155901 or mRNA:PAV01_REGINAg0046291 or mRNA:PAV04_REGINAg0208401 or mRNA:PAV03_REGINAg0155901 or mRNA:PAV04_REGINAg0208401 or mRNA:PAV03_REGINAg0155901 | -
2-isopropylmalate synthase, putative | Acetyl-CoA + 3-Methyl-2-oxobutanoic acid + H2O_c => (2S)-2-Isopropylmalate + CoA_c | cytosol | 2.3.3.13 | mRNA:PAV06_REGINAg0289301 or mRNA:PAV06_REGINAg0290991 or mRNA:PAV06_REGINAg0289301 or mRNA:PAV06_REGINAg0290991 or mRNA:PAV06_REGINAg0289301 or mRNA:PAV06_REGINAg0290991 | -
acetyl-CoA synthetase (acetate-CoA ligase), putative | Acetyl adenylate + CoA_c <=> Acetyl-CoA + AMP_c | cytosol | 6.2.1.1 | mRNA:PAV03_REGINAg0183901 | -
acetyl-CoA C-acyltransferase, putative / 3-ketoacyl-CoA thiolase, putative | 2 Acetyl-CoA <=> Acetoacetyl-CoA + CoA_c | cytosol | 2.3.1.16, 2.3.1.9 | mRNA:PAV01_REGINAg0000441 or mRNA:PAV08_REGINAg0394171 or mRNA:PAV01_REGINAg0000441 or mRNA:PAV08_REGINAg0394171 or mRNA:PAV03_REGINAg0168521 or mRNA:PAV08_REGINAg0394171 or mRNA:PAV01_REGINAg0000441 | -
acetyl-CoA carboxylase 1 (ACC1) | ATP_c + Acetyl-CoA + HCO3- => Malonyl-CoA + ADP_c + Orthophosphate_c | cytosol | 6.4.1.2 | mRNA:PAV01_REGINAg0072621 or mRNA:PAV06_REGINAg0302721 or mRNA:PAV02_REGINAg0115531 | -
pyruvate kinase, putative | ADP_c + Phosphoenolpyruvate_c => ATP_c + Pyruvate_c | cytosol | 2.7.1.40 | mRNA:PAV05_REGINAg0230291 or mRNA:PAV02_REGINAg0134771 or mRNA:PAV06_REGINAg0262721 or mRNA:000351F_QUIVER_OBJg0442391 or mRNA:PAV04_REGINAg0202461 or mRNA:000752F_QUIVER_OBJg0473561 or mRNA:PAV06_REGINAg0262721 or mRNA:000351F_QUIVER_OBJg0442391 or mRNA:PAV04_REGINAg0202461 or mRNA:000752F_QUIVER_OBJg0473561 or mRNA:PAV07_REGINAg0339001 or mRNA:PAV02_REGINAg0103431 or mRNA:000136F_QUIVER_OBJg0421811 or mRNA:PAV02_REGINAg0103391 or mRNA:PAV06_REGINAg0262721 or mRNA:000351F_QUIVER_OBJg0442391 or mRNA:PAV04_REGINAg0202461 or mRNA:000752F_QUIVER_OBJg0473561 or mRNA:PAV06_REGINAg0262721 or mRNA:000351F_QUIVER_OBJg0442391 or mRNA:PAV04_REGINAg0202461 or mRNA:000752F_QUIVER_OBJg0473561 or mRNA:PAV06_REGINAg0262721 or mRNA:000351F_QUIVER_OBJg0442391 or mRNA:PAV04_REGINAg0202461 or mRNA:000752F_QUIVER_OBJg0473561 or mRNA:000351F_QUIVER_OBJg0442391 or mRNA:PAV06_REGINAg0262721 or mRNA:000752F_QUIVER_OBJg0473561 or mRNA:PAV04_REGINAg0202461 or mRNA:PAV02_REGINAg0134771 or mRNA:PAV05_REGINAg0230291 or mRNA:PAV06_REGINAg0262721 or mRNA:000351F_QUIVER_OBJg0442391 or mRNA:PAV04_REGINAg0202461 or mRNA:000752F_QUIVER_OBJg0473561 or mRNA:000351F_QUIVER_OBJg0442391 or mRNA:PAV06_REGINAg0262721 or mRNA:PAV04_REGINAg0202461 or mRNA:000752F_QUIVER_OBJg0473561 | -
phosphoenolpyruvate carboxykinase [ATP], putative / PEP carboxykinase, putative / PEPCK, putative | Oxaloacetate_c + ATP_c => ADP_c + Phosphoenolpyruvate_c + CO2_c | cytosol | 4.1.1.49 | mRNA:PAV06_REGINAg0294491 or mRNA:PAV06_REGINAg0294081 or mRNA:PAV01_REGINAg0076361 or mRNA:PAV06_REGINAg0294501 or mRNA:PAV06_REGINAg0294491 or mRNA:PAV06_REGINAg0294081 or mRNA:PAV01_REGINAg0076361 or mRNA:PAV06_REGINAg0294501 or mRNA:PAV06_REGINAg0294091 | -
pyruvate kinase, putative | NDP + Phosphoenolpyruvate_c => Nucleoside triphosphate + Pyruvate_c | cytosol | 2.7.1.40 | mRNA:PAV05_REGINAg0230291 or mRNA:PAV02_REGINAg0134771 or mRNA:PAV06_REGINAg0262721 or mRNA:000351F_QUIVER_OBJg0442391 or mRNA:PAV04_REGINAg0202461 or mRNA:000752F_QUIVER_OBJg0473561 or mRNA:PAV06_REGINAg0262721 or mRNA:000351F_QUIVER_OBJg0442391 or mRNA:PAV04_REGINAg0202461 or mRNA:000752F_QUIVER_OBJg0473561 or mRNA:PAV07_REGINAg0339001 or mRNA:PAV02_REGINAg0103431 or mRNA:000136F_QUIVER_OBJg0421811 or mRNA:PAV02_REGINAg0103391 or mRNA:PAV06_REGINAg0262721 or mRNA:000351F_QUIVER_OBJg0442391 or mRNA:PAV04_REGINAg0202461 or mRNA:000752F_QUIVER_OBJg0473561 or mRNA:PAV06_REGINAg0262721 or mRNA:000351F_QUIVER_OBJg0442391 or mRNA:PAV04_REGINAg0202461 or mRNA:000752F_QUIVER_OBJg0473561 or mRNA:PAV06_REGINAg0262721 or mRNA:000351F_QUIVER_OBJg0442391 or mRNA:PAV04_REGINAg0202461 or mRNA:000752F_QUIVER_OBJg0473561 or mRNA:000351F_QUIVER_OBJg0442391 or mRNA:PAV06_REGINAg0262721 or mRNA:000752F_QUIVER_OBJg0473561 or mRNA:PAV04_REGINAg0202461 or mRNA:PAV02_REGINAg0134771 or mRNA:PAV05_REGINAg0230291 or mRNA:PAV06_REGINAg0262721 or mRNA:000351F_QUIVER_OBJg0442391 or mRNA:PAV04_REGINAg0202461 or mRNA:000752F_QUIVER_OBJg0473561 or mRNA:000351F_QUIVER_OBJg0442391 or mRNA:PAV06_REGINAg0262721 or mRNA:PAV04_REGINAg0202461 or mRNA:000752F_QUIVER_OBJg0473561 | -
L-lactate dehydrogenase, putative | (S)-Lactate + NAD+ <=> Pyruvate_c + NADH + H+_c | cytosol | 1.1.1.27 | mRNA:PAV05_REGINAg0239601 or mRNA:PAV01_REGINAg0050451 | -
malate dehydrogenase, cytosolic, putative | (S)-Malate_c + NAD+ <=> Oxaloacetate_c + NADH + H+_c | cytosol | 1.1.1.37 | mRNA:PAV01_REGINAg0005231 or mRNA:PAV04_REGINAg0201441 or mRNA:000160F_QUIVER_SUBSEQ_529068-602109_OBJg0423111 or mRNA:000579F_QUIVER_OBJg0464431 or mRNA:PAV04_REGINAg0209111 or mRNA:PAV08_REGINAg0386781 or mRNA:PAV06_REGINAg0294771 or mRNA:PAV05_REGINAg0255761 or mRNA:PAV06_REGINAg0294311 or mRNA:PAV04_REGINAg0192091 or mRNA:PAV08_REGINAg0386781 or mRNA:PAV06_REGINAg0294771 or mRNA:PAV06_REGINAg0294311 or mRNA:000579F_QUIVER_OBJg0464431 or mRNA:000160F_QUIVER_SUBSEQ_529068-602109_OBJg0423111 or mRNA:PAV05_REGINAg0255761 or mRNA:PAV04_REGINAg0209111 or mRNA:000160F_QUIVER_SUBSEQ_529068-602109_OBJg0423111 or mRNA:000579F_QUIVER_OBJg0464431 or mRNA:PAV04_REGINAg0209111 or mRNA:PAV06_REGINAg0294771 or mRNA:PAV08_REGINAg0386781 or mRNA:PAV06_REGINAg0294311 or mRNA:PAV05_REGINAg0255761 or mRNA:000160F_QUIVER_SUBSEQ_529068-602109_OBJg0423111 or mRNA:PAV06_REGINAg0294771 or mRNA:PAV08_REGINAg0386781 or mRNA:000579F_QUIVER_OBJg0464431 or mRNA:PAV06_REGINAg0294311 or mRNA:PAV04_REGINAg0209111 or mRNA:PAV08_REGINAg0386781 or mRNA:PAV06_REGINAg0294771 or mRNA:PAV06_REGINAg0294311 or mRNA:000579F_QUIVER_OBJg0464431 or mRNA:PAV05_REGINAg0255761 or mRNA:000160F_QUIVER_SUBSEQ_529068-602109_OBJg0423111 or mRNA:PAV01_REGINAg0005231 or mRNA:PAV04_REGINAg0201441 or mRNA:PAV01_REGINAg0005231 or mRNA:PAV04_REGINAg0201441 | -
acetyl-CoA C-acyltransferase, putative / 3-ketoacyl-CoA thiolase, putative | 2 Acetyl-CoA <=> CoA_x + Acetoacetyl-CoA | compartment x | 2.3.1.9 | mRNA:PAV03_REGINAg0168521 | -
acetyl-CoA synthetase (acetate-CoA ligase), putative | Acetate_m + ATP_m <=> Pyrophosphate_m + Acetyl adenylate | mitochondrion | 6.2.1.1 | mRNA:PAV03_REGINAg0183901 | -
acetyl-CoA synthetase (acetate-CoA ligase), putative | Acetyl adenylate + CoA_m <=> AMP_m + Acetyl-CoA | mitochondrion | 6.2.1.1 | mRNA:PAV03_REGINAg0183901 | -
acetyl-CoA C-acyltransferase, putative / 3-ketoacyl-CoA thiolase, putative | 2 Acetyl-CoA <=> Acetoacetyl-CoA + CoA_m | mitochondrion | 2.3.1.9 | mRNA:PAV03_REGINAg0168521 | -
pyruvate dehydrogenase E1 component alpha subunit, mitochondrial, putative | Pyruvate_m + CoA_m + NAD+ => Acetyl-CoA + NADH + CO2_m | mitochondrion | 1.2.4.1, 1.8.1.4, 2.3.1.12 | mRNA:PAV02_REGINAg0120021 or mRNA:PAV01_REGINAg0040631 or mRNA:PAV04_REGINAg0195421 or mRNA:000387F_QUIVER_OBJg0446981 or mRNA:PAV08_REGINAg0370801 or mRNA:PAV01_REGINAg0046941 or mRNA:PAV01_REGINAg0014871 or mRNA:PAV01_REGINAg0040631 or mRNA:PAV04_REGINAg0195421 or mRNA:000387F_QUIVER_OBJg0446981 or mRNA:PAV01_REGINAg0016401 or mRNA:PAV02_REGINAg0121021 or mRNA:PAV01_REGINAg0016401 or mRNA:PAV01_REGINAg0034781 | -
malate dehydrogenase [NAD], mitochondrial | (S)-Malate_m + NAD+ <=> Oxaloacetate_m + NADH + H+_m | mitochondrion | 1.1.1.37 | mRNA:PAV01_REGINAg0005231 or mRNA:PAV04_REGINAg0201441 or mRNA:000160F_QUIVER_SUBSEQ_529068-602109_OBJg0423111 or mRNA:000579F_QUIVER_OBJg0464431 or mRNA:PAV04_REGINAg0209111 or mRNA:PAV08_REGINAg0386781 or mRNA:PAV06_REGINAg0294771 or mRNA:PAV05_REGINAg0255761 or mRNA:PAV06_REGINAg0294311 or mRNA:PAV04_REGINAg0192091 or mRNA:PAV08_REGINAg0386781 or mRNA:PAV06_REGINAg0294771 or mRNA:PAV06_REGINAg0294311 or mRNA:000579F_QUIVER_OBJg0464431 or mRNA:000160F_QUIVER_SUBSEQ_529068-602109_OBJg0423111 or mRNA:PAV05_REGINAg0255761 or mRNA:PAV04_REGINAg0209111 or mRNA:000160F_QUIVER_SUBSEQ_529068-602109_OBJg0423111 or mRNA:000579F_QUIVER_OBJg0464431 or mRNA:PAV04_REGINAg0209111 or mRNA:PAV06_REGINAg0294771 or mRNA:PAV08_REGINAg0386781 or mRNA:PAV06_REGINAg0294311 or mRNA:PAV05_REGINAg0255761 or mRNA:000160F_QUIVER_SUBSEQ_529068-602109_OBJg0423111 or mRNA:PAV06_REGINAg0294771 or mRNA:PAV08_REGINAg0386781 or mRNA:000579F_QUIVER_OBJg0464431 or mRNA:PAV06_REGINAg0294311 or mRNA:PAV04_REGINAg0209111 or mRNA:PAV08_REGINAg0386781 or mRNA:PAV06_REGINAg0294771 or mRNA:PAV06_REGINAg0294311 or mRNA:000579F_QUIVER_OBJg0464431 or mRNA:PAV05_REGINAg0255761 or mRNA:000160F_QUIVER_SUBSEQ_529068-602109_OBJg0423111 or mRNA:PAV01_REGINAg0005231 or mRNA:PAV04_REGINAg0201441 or mRNA:PAV01_REGINAg0005231 or mRNA:PAV04_REGINAg0201441 | -
malate dehydrogenase [NAD], chloroplast (MDH) | (S)-Malate_p + NAD+ <=> Oxaloacetate_p + NADH + H+_p | compartment p | 1.1.1.37 | mRNA:PAV01_REGINAg0005231 or mRNA:PAV04_REGINAg0201441 or mRNA:000160F_QUIVER_SUBSEQ_529068-602109_OBJg0423111 or mRNA:000579F_QUIVER_OBJg0464431 or mRNA:PAV04_REGINAg0209111 or mRNA:PAV08_REGINAg0386781 or mRNA:PAV06_REGINAg0294771 or mRNA:PAV05_REGINAg0255761 or mRNA:PAV06_REGINAg0294311 or mRNA:PAV04_REGINAg0192091 or mRNA:PAV08_REGINAg0386781 or mRNA:PAV06_REGINAg0294771 or mRNA:PAV06_REGINAg0294311 or mRNA:000579F_QUIVER_OBJg0464431 or mRNA:000160F_QUIVER_SUBSEQ_529068-602109_OBJg0423111 or mRNA:PAV05_REGINAg0255761 or mRNA:PAV04_REGINAg0209111 or mRNA:000160F_QUIVER_SUBSEQ_529068-602109_OBJg0423111 or mRNA:000579F_QUIVER_OBJg0464431 or mRNA:PAV04_REGINAg0209111 or mRNA:PAV06_REGINAg0294771 or mRNA:PAV08_REGINAg0386781 or mRNA:PAV06_REGINAg0294311 or mRNA:PAV05_REGINAg0255761 or mRNA:000160F_QUIVER_SUBSEQ_529068-602109_OBJg0423111 or mRNA:PAV06_REGINAg0294771 or mRNA:PAV08_REGINAg0386781 or mRNA:000579F_QUIVER_OBJg0464431 or mRNA:PAV06_REGINAg0294311 or mRNA:PAV04_REGINAg0209111 or mRNA:PAV08_REGINAg0386781 or mRNA:PAV06_REGINAg0294771 or mRNA:PAV06_REGINAg0294311 or mRNA:000579F_QUIVER_OBJg0464431 or mRNA:PAV05_REGINAg0255761 or mRNA:000160F_QUIVER_SUBSEQ_529068-602109_OBJg0423111 or mRNA:PAV01_REGINAg0005231 or mRNA:PAV04_REGINAg0201441 or mRNA:PAV01_REGINAg0005231 or mRNA:PAV04_REGINAg0201441 | -
malate synthase, putative | Glyoxylate + Acetyl-CoA + H2O_x => (S)-Malate_x + CoA_x | compartment x | 2.3.3.9 | mRNA:PAV05_REGINAg0250931 | -
malate dehydrogenase, glyoxysomal, putative | (S)-Malate_x + NAD+_x <=> Oxaloacetate_x + NADH_x + H+_x | compartment x | 1.1.1.37 | mRNA:PAV01_REGINAg0005231 or mRNA:PAV04_REGINAg0201441 or mRNA:000160F_QUIVER_SUBSEQ_529068-602109_OBJg0423111 or mRNA:000579F_QUIVER_OBJg0464431 or mRNA:PAV04_REGINAg0209111 or mRNA:PAV08_REGINAg0386781 or mRNA:PAV06_REGINAg0294771 or mRNA:PAV05_REGINAg0255761 or mRNA:PAV06_REGINAg0294311 or mRNA:PAV04_REGINAg0192091 or mRNA:PAV08_REGINAg0386781 or mRNA:PAV06_REGINAg0294771 or mRNA:PAV06_REGINAg0294311 or mRNA:000579F_QUIVER_OBJg0464431 or mRNA:000160F_QUIVER_SUBSEQ_529068-602109_OBJg0423111 or mRNA:PAV05_REGINAg0255761 or mRNA:PAV04_REGINAg0209111 or mRNA:000160F_QUIVER_SUBSEQ_529068-602109_OBJg0423111 or mRNA:000579F_QUIVER_OBJg0464431 or mRNA:PAV04_REGINAg0209111 or mRNA:PAV06_REGINAg0294771 or mRNA:PAV08_REGINAg0386781 or mRNA:PAV06_REGINAg0294311 or mRNA:PAV05_REGINAg0255761 or mRNA:000160F_QUIVER_SUBSEQ_529068-602109_OBJg0423111 or mRNA:PAV06_REGINAg0294771 or mRNA:PAV08_REGINAg0386781 or mRNA:000579F_QUIVER_OBJg0464431 or mRNA:PAV06_REGINAg0294311 or mRNA:PAV04_REGINAg0209111 or mRNA:PAV08_REGINAg0386781 or mRNA:PAV06_REGINAg0294771 or mRNA:PAV06_REGINAg0294311 or mRNA:000579F_QUIVER_OBJg0464431 or mRNA:PAV05_REGINAg0255761 or mRNA:000160F_QUIVER_SUBSEQ_529068-602109_OBJg0423111 or mRNA:PAV01_REGINAg0005231 or mRNA:PAV04_REGINAg0201441 or mRNA:PAV01_REGINAg0005231 or mRNA:PAV04_REGINAg0201441 | -